Alanine, aspartate and glutamate metabolism in Arabidopsis thaliana
Subsystem of Model Exported from COBRA Toolbox (emilpaulitz/PCM), a genome-scale metabolic model of Arabidopsis thaliana. It holds 23 reactions and 43 genes.

1. N6-(1,2-dicarboxyethyl)AMP AMP-lyase (fumarate-forming), EC 4.3.2.2
   adenylo-succinate → Adenosine 5-monophosphate + Fumarate  (chloroplast)
   Genes: AT1G36280 or AT4G18440

2. 2-(Nomega-L-arginino)succinate arginine-lyase (fumarate-forming), EC 4.3.2.1
   N-(L-Arginino)succinate ⇌ L-Arginine + 2 H+, proton + Fumarate  (chloroplast)
   Genes: AT5G10920

3. L-glutamate:NAD+ oxidoreductase (transaminating), EC 1.4.1.14
   NADH + alpha-Ketoglutarate, 2-Oxoglutarate + Glutamine + H+, proton → NAD+ + 2 Glutamate  (chloroplast)
   Genes: GLT1

4. L-alanine:2-oxoglutarate aminotransferase, EC 2.6.1.2
   alpha-Ketoglutarate, 2-Oxoglutarate + L-Alanine ⇌ Pyruvate + Glutamate  (chloroplast)
   Genes: AlaAT1 or GGT1 or AOAT2

5. Asp aminotransferase, EC 2.6.1.12
   Oxaloacetate + L-Alanine ⇌ Pyruvate + Aspartate  (chloroplast)
   Genes: AAT or ASP5 or ASP3

6. L-Aspartate:2-oxoglutarate aminotransferase, EC 2.6.1.1
   alpha-Ketoglutarate, 2-Oxoglutarate + Aspartate ⇌ Glutamate + Oxaloacetate  (chloroplast)
   Genes: AAT or ASP5

7. 5-phosphoribosylamine:diphosphate phospho-alpha-D-ribosyltransferase (glutamate-amidating), EC 2.4.2.14
   Diphosphate, Pyrophosphate + Glutamate + 5-phospho-beta-D-ribosylaminium ⇌ H2O, water + Glutamine + 5-Phosphoribosyl 1-pyrophosphate  (chloroplast)
   Genes: ASE1 or ASE2 or ASE3

8. L-glutamine amidohydrolase, EC 1.4.7.1, 2.6.1.85, 6.3.4.2, 6.3.5.5
   H2O, water + Glutamine → Ammonia + Glutamate  (chloroplast)
   Genes: emb1997 or GLU2 or GLU1 or GLT1

9. L-glutamate:NADP+ oxidoreductase (deaminating), EC 1.4.1.13, 1.4.1.3, 1.4.1.4
   H2O, water + NADP+ + Glutamate ⇌ NADPH + Ammonia + alpha-Ketoglutarate, 2-Oxoglutarate + H+, proton  (chloroplast)
   Genes: P28998
   Note: Imported from aragem model, gpr from Uniprot

10. L-glutamate:NADP+ oxidoreductase (transaminating), EC 1.4.1.13
   NADPH + alpha-Ketoglutarate, 2-Oxoglutarate + Glutamine + H+, proton → NADP+ + 2 Glutamate  (chloroplast)
   Genes: GLT1

11. L-glutamate:NAD+ oxidoreductase (deaminating), EC 1.4.1.14, 1.4.1.2, 1.4.1.3
   H2O, water + NAD+ + Glutamate ⇌ NADH + Ammonia + alpha-Ketoglutarate, 2-Oxoglutarate + H+, proton  (chloroplast)
   Genes: GLT1
   Note: Imported from aragem model, gpr from Uniprot

12. 4-aminobutanoate:2-oxoglutarate aminotransferase, EC 2.6.1.19
   alpha-Ketoglutarate, 2-Oxoglutarate + H+, proton + 4-Aminobutanoate ⇌ Glutamate + Succinate semialdehyde  (chloroplast)
   Genes: Potri.016G018500 or Potri.006G020900
   Note: Evidence and GPR from Uniprot or BRENDA

13. L-glutamate 1-carboxy-lyase (4-aminobutanoate-forming), EC 4.1.1.15
   Glutamate + H+, proton → CO2, carbon dioxide + 4-Aminobutanoate  (chloroplast)
   Genes: Potri.T059300 or Potri.010G100500 or Potri.T059200 or Potri.008G141100 or Potri.004G075300 or Potri.004G075200 or Potri.012G039000
   Note: Evidence and GPR from Uniprot or BRENDA

14. carbon-dioxide:ammonia ligase (ADP-forming,carbamate-phosphorylating), EC 6.3.4.16
   H2O, water + 2 Adenosine 5-triphosphate + CO2, carbon dioxide + Ammonia → 2 Adenosine 5-diphosphate + Orthophosphate + 3 H+, proton + Carbamoyl phosphate  (chloroplast)
   Genes: CARB
   Note: Imported from aragem model, gpr from Uniprot

15. carbamoyl-phosphate:L-aspartate carbamoyltransferase, EC 2.1.3.2
   Aspartate + Carbamoyl phosphate → Orthophosphate + H+, proton + N-Carbamoyl-L-aspartate  (chloroplast)
   Genes: PYRB

16. succinate-semialdehyde:NAD+ oxidoreductase, EC 1.2.1.16, 1.2.1.24
   H2O, water + NAD+ + Succinate semialdehyde → NADH + H+, proton + Succinate  (chloroplast)
   Genes: Potri.016G102000 or Potri.010G174000 or Potri.008G081900
   Note: Evidence and GPR from Uniprot or BRENDA

17. L-Aspartic acid:oxygen oxidoreductase (deaminating), EC 1.4.3.16
   H2O, water + O2, oxygen + Aspartate → Ammonia + Hydrogen peroxide + Oxaloacetate  (chloroplast)
   Genes: AO

18. (S)-1-pyrroline-5-carboxylate:NAD+ oxidoreductase, EC 1.2.1.88
   2 H2O, water + NAD+ + (S)-1-pyrroline-5-carboxylate → NADH + Glutamate + H+, proton  (chloroplast)
   Genes: ALDH12A1

19. L-aspartate:L-glutamine amido-ligase (AMP-forming), EC 6.3.5.4
   H2O, water + Adenosine 5-triphosphate + Aspartate + Glutamine → Diphosphate, Pyrophosphate + Adenosine 5-monophosphate + Glutamate + H+, proton + L-Asparagine  (chloroplast)

20. L-asparagine amidohydrolase, EC 3.5.1.1, 3.5.1.38, 3.5.5.4
   H2O, water + L-Asparagine → Ammonia + Aspartate  (chloroplast)
   Genes: Potri.004G199600 or Potri.006G207700 or Potri.009G161001 or Potri.016G074200 or Potri.002G122900 or Potri.014G080600 or Potri.012G063400 or Potri.014G022900
   Note: Evidence and GPR from Uniprot or BRENDA

21. L-Citrulline:L-aspartate ligase (AMP-forming), EC 6.3.4.5
   Adenosine 5-triphosphate + Aspartate + L-Citrulline → Diphosphate, Pyrophosphate + Adenosine 5-monophosphate + N-(L-Arginino)succinate  (chloroplast)
   Genes: AT4G24830

22. 2-oxoglutaramate amidohydrolase, EC 3.5.1.111, 3.5.1.3
   H2O, water + 2-Oxoglutaramate → Ammonia + alpha-Ketoglutarate, 2-Oxoglutarate + H+, proton  (chloroplast)
   Genes: AT5G12040
   Note: Imported from aragem model, gpr from Uniprot

23. 2-oxosuccinamate amidohydrolase, EC 3.5.1.3
   H2O, water + 2-Oxosuccinamate → Ammonia + Oxaloacetate + H+, proton  (chloroplast)
   Genes: AT5G12040
   Note: Imported from aragem model, gpr from Uniprot

Genes: GLT1, emb1997, GLU2, GLU1, AlaAT1, GGT1, AOAT2, AAT, ASP5, AO, ALDH12A1, ASE1, ASE2, ASE3, AT1G36280, AT4G18440, AT5G10920, PYRB, AT4G24830, ASP3, CARB, P28998, AT5G12040, Potri.004G199600, Potri.006G207700, Potri.009G161001, Potri.016G074200, Potri.002G122900, Potri.014G080600, Potri.012G063400, Potri.014G022900, Potri.016G102000, Potri.010G174000, Potri.008G081900, Potri.016G018500, Potri.006G020900, Potri.T059300, Potri.010G100500, Potri.T059200, Potri.008G141100, Potri.004G075300, Potri.004G075200, Potri.012G039000